# Cardiolipin Biosynthesis CL(10:0/23:0/23:0/25:0) (SMP0179132)

Organism: Homo sapiens
Category: Metabolic

## Description
Cardiolipin (CL) is an important component of the inner mitochondrial membrane where it constitutes about 20% of the total lipid composition. It is essential for the optimal function of numerous enzymes that are involved in mitochondrial energy metabolism (Wikipedia). Cardiolipin biosynthesis occurs mainly in the mitochondria, but there also exists an alternative synthesis route for CDP-diacylglycerol that takes place in the endoplasmic reticulum. This second route may supplement this pathway. All membrane-localized enzymes are coloured dark green in the image. First, dihydroxyacetone phosphate (or glycerone phosphate) from glycolysis is used by the cytosolic enzyme glycerol-3-phosphate dehydrogenase [NAD(+)] to synthesize sn-glycerol 3-phosphate. Second, the mitochondrial outer membrane enzyme glycerol-3-phosphate acyltransferase esterifies an acyl-group to the sn-1 position of sn-glycerol 3-phosphate to form 1-acyl-sn-glycerol 3-phosphate (lysophosphatidic acid or LPA). Third, the enzyme 1-acyl-sn-glycerol-3-phosphate acyltransferase converts LPA into phosphatidic acid (PA or 1,2-diacyl-sn-glycerol 3-phosphate) by esterifying an acyl-group to the sn-2 position of the glycerol backbone. PA is then transferred to the inner mitochondrial membrane to continue cardiolipin synthesis. Fourth, magnesium-dependent phosphatidate cytidylyltransferase catalyzes the conversion of PA into CDP-diacylglycerol. Fifth, CDP-diacylglycerol--glycerol-3-phosphate 3-phosphatidyltransferase synthesizes phosphatidylglycerophosphate (PGP). Sixth, phosphatidylglycerophosphatase and protein-tyrosine phosphatase dephosphorylates PGP to form phosphatidylglycerol (PG). Last, cardiolipin synthase catalyzes the synthesis of cardiolipin by transferring a phosphatidyl group from a second CDP-diacylglycerol to PG. It requires a divalent metal cation cofactor.

## References
PMID 16678169, PMID 21173190, PMID 22409430, PMID 18238778, PMID 16460752, PMID 24549054, PMID 7772607, PMID 14702039, PMID 17974005